ecoli_k12_genome (kshitijtandon/fisabio-gapseq-workshop): CMP-8-amino-3,8-dideoxy-D-manno-octulosonate biosynthesis
Organism: an organism or community that the file does not name
3 reactions and 4 genes.

1. D-arabinose-5-phosphate aldose-ketose-isomerase, EC 5.3.1.13
   D-Arabinose5-phosphate <=> D-Ribulose5-phosphate  (cytosol)
   Genes: NP_417188.4 or NP_417664.1

2. phosphoenolpyruvate:D-arabinose-5-phosphate C-(1-carboxyvinyl)transferase (phosphate-hydrolysing, 2-carboxy-2-oxoethyl-forming), EC 2.5.1.55, 4.1.2.16
   H2O + Phosphoenolpyruvate + D-Arabinose5-phosphate => Phosphate + 3-Deoxy-D-manno-octulosonate8-phosphate  (cytosol)
   Genes: NP_415733.1

3. 3-Deoxy-D-manno-octulosonate-8-phosphate 8-phosphohydrolase, EC 3.1.3.45
   H2O + 3-Deoxy-D-manno-octulosonate8-phosphate => Phosphate + KDO  (cytosol)
   Genes: NP_417665.1

Genes: NP_417188.4, NP_417664.1, NP_415733.1, NP_417665.1